One subsystem of SRR9220490.asm1 (Gibbons-Lab/2021_microbiome_course_data), a genome-scale metabolic model of an organism or community that the file does not name: 20 reactions and 43 genes.
The model file names no subsystems; reactions are grouped by the subsystem or pathway that their identifiers have in BiGG, VMH, KEGG or MetaCyc, so a group may be only a fragment of its pathway.

reaction | equation | compartment | EC | gene rule | PMID
AADb | Acetate + ATP <=> Acetyl-adenylate + Diphosphate | cytosol | - | k141_159_69 | -
AADa | Acetyl-adenylate + CoA <=> Acetyl-CoA + AMP | cytosol | - | k141_159_69 | -
Acetaldehyde dehydrogenase (acetylating) | Acetaldehyde + CoA + NAD+ <=> Acetyl-CoA + H+ + NADH | cytosol | 1.2.1.10 | k141_154_43 or k141_70_60 or k141_83_17 or k141_97_172 | -
Phosphotransacetylase | Acetyl-CoA + Phosphate <=> Acetyl phosphate + CoA | cytosol | 2.3.1.8 | k141_97_175 or k141_97_180 or k141_97_45 | -
Acetate kinase | Acetate + ATP <=> Acetyl phosphate + ADP | cytosol | 2.7.2.1, 2.7.2.15 | k141_154_147 or k141_179_49 or k141_97_44 | -
Succinyl-CoA:acetate CoA transferase | Acetate + Succinyl-CoA <=> Acetyl-CoA + Succinate | cytosol | 2.8.3.18 | k141_51_81 | -
2-alpha-Hydroxyethylthiamine diphosphate lipoamide | Hydroxy ethyl Thiamin diphosphate + Lipoamide <=> S-Acetyldihydrolipoamide + Thiamine diphosphate | cytosol | - | k141_73_27 | -
Acetyl-CoA synthetase | Acetate + ATP + CoA => Acetyl-CoA + AMP + Diphosphate | cytosol | 6.2.1.1 | k141_159_69 or k141_162_44 | -
Alcohol dehydrogenase (L-lactaldehyde) | L-Lactaldehyde + NAD+ <=> H+ + Methylglyoxal + NADH | cytosol | 1.1.1.21, 1.1.1.6, 1.1.1.78 | k141_118_32 or k141_83_12 | -
Aldose reductase (acetol) | Acetol cytosol + H+ + NADPH => (S)-Propane-1,2-diol + NADP+ | cytosol | - | k141_154_44 or k141_68_102 | -
(S)-Malate:(acceptor) oxidoreductase | FAD + L-Malate => FADH2 + Oxaloacetate | cytosol | 1.1.5.4 | k141_126_161 | -
Oxaloacetate decarboxylase | H+ + Oxaloacetate => CO2 + Pyruvate | cytosol | 1.1.1.38, 1.1.1.40, 4.1.1.3 | k141_179_48 or k141_97_180 | -
D-lactate dehydrogenase | D-Lactate + NAD+ <=> H+ + NADH + Pyruvate | cytosol | 1.1.1.28 | k141_126_80 or k141_151_13 or k141_154_7 | -
Pyruvate formate lyase | CoA + Pyruvate => Acetyl-CoA + Formate | cytosol | 2.3.1.54 | k141_108_20 or k141_162_38 or k141_94_31 or (k141_108_20 and k141_108_21) or (k141_108_20 and k141_94_154) or (k141_154_146 and k141_94_32) or (k141_162_38 and k141_94_32) or (k141_94_154 and k141_94_155) or (k141_94_31 and k141_94_32) or (k141_162_38 and k141_94_31 and k141_94_32) | -
Pyruvate flavodoxin oxidoreductase | CoA + Flavodoxin (oxidized) - obsolete + H+ + Pyruvate => Acetyl-CoA + CO2 + Flavodoxin (reduced) - obsolete | cytosol | 1.2.7.-, 1.2.7.1 | (k141_151_10 and k141_166_107) or (k141_151_10 and k141_51_59) | -
D-Lactaldehyde NAD+ oxidoreductase (glutathione-formylating) | Reduced glutathione + D-Lactaldehyde + NAD+ <=> H+ + (R)-S-Lactoylglutathione + NADH | cytosol | - | k141_83_12 | -
L LACD | 2 Ferricytochrome c C42H52FeN8O6S2 + L-Lactate => 2 Ferrocytochrome c C42H53FeN8O6S2 + Pyruvate | cytosol | - | k141_132_66 | -
Sodium transport out via ABC system | ATP [cytosol] + H2O [cytosol] + Sodium [cytosol] => ADP [cytosol] + H+ [cytosol] + Sodium [extracellular space] + Phosphate [cytosol] | several | 3.6.3.15, 3.6.3.7 | k141_86_43 | -
Alcohol dehydrogenase  reverse rxn  acetaldehyde   ethanol | Acetaldehyde + H+ + NADH <=> Ethanol + NAD+ | cytosol | 1.1.1.1, 1.1.1.71 | k141_142_4 or k141_14_3 or k141_154_272 or k141_159_88 or k141_162_4 or k141_83_12 or k141_83_42 | -
Alcohol dehydrogenase (ethanol) | Ethanol + NAD+ <=> Acetaldehyde + H+ + NADH | cytosol | 1.1.1.1, 1.1.1.71 | k141_142_4 or k141_14_3 or k141_68_102 or k141_70_60 or k141_83_12 or k141_97_170 | -

Genes: k141_159_69, k141_154_43, k141_70_60, k141_83_17, k141_97_172, k141_154_147, k141_179_49, k141_97_44, k141_73_27, k141_162_44, k141_118_32, k141_83_12, k141_142_4, k141_14_3, k141_154_272, k141_159_88, k141_162_4, k141_83_42, k141_68_102, k141_97_170, k141_154_44, k141_126_161, k141_126_80, k141_151_13, k141_154_7, k141_132_66, k141_86_43, k141_179_48, k141_97_180, k141_108_20, k141_162_38, k141_94_31, k141_108_21, k141_94_154, k141_154_146, k141_94_32, k141_94_155, k141_151_10, k141_166_107, k141_51_59, k141_97_175, k141_97_45, k141_51_81

Subsystem: Pyruvate metabolism